AGORA2 Staphylococcus aureus M1015: Tyrosine metabolism
Organism: Staphylococcus aureus M1015
3 reactions and 4 genes.

1. prephenate dehydrogenase (PPND), EC 1.3.1.12
   NAD+ + Prephenate => 3-(4-hydroxyphenyl)pyruvate + CO2 + NADH  (cytosol)
   Genes: 1158709.3.1409_15.peg
   MetaNetX MNXR4402

2. Tyrosine Transaminase (TYRTA), EC 2.6.1.1, 2.6.1.5, 2.6.1.57, 2.6.1.9
   2-Oxoglutarate + L-tyrosine <=> 3-(4-hydroxyphenyl)pyruvate + L-glutamate  (cytosol)
   Genes: 1158709.3.2039_21.peg or 1158709.3.786_17.peg
   KEGG R00734; MetaNetX MNXR105000

3. PrephenateNADP+ oxidoreductase(decarboxylating) (PPND2), EC 1.3.1.13
   NADP+ + Prephenate => 3-(4-hydroxyphenyl)pyruvate + CO2 + NADPH  (cytosol)
   Genes: U55_RS11175
   MetaNetX MNXR4403

Genes: 1158709.3.1409_15.peg, U55_RS11175, 1158709.3.2039_21.peg, 1158709.3.786_17.peg